NAD metabolism in Escherichia coli 2845650
Subsystem of AGORA2 Escherichia coli 2845650, a genome-scale metabolic model of Escherichia coli 2845650, version 2.01. It holds 21 reactions and 26 genes.

1. L-aspartate oxidase, EC 1.4.3.16
   L-aspartate + H2O + O2 -> Hydrogen peroxide + Ammonium + Oxaloacetate  (cytosol)
   Genes: WP_001613619.1 or EC2845650_RS15915

2. L-aspartate oxidase, EC 1.4.3.16
   L-aspartate + Fumarate -> H+ + Iminoaspartate + Succinate  (cytosol)

3. quinolinate synthase, EC 4.1.99.-
   Dihydroxyacetone phosphate + Iminoaspartate -> 2 H2O + phosphate + quinolinate(2-)  (cytosol)
   Genes: 1116125.3.973.peg

4. Nicotinate-Nucleotide Diphosphorylase (Carboxylating), EC 2.4.2.19
   2 H+ + 5-Phospho-alpha-D-ribose 1-diphosphate + quinolinate(2-) -> CO2 + Nicotinate D-ribonucleotide + Diphosphate  (cytosol)
   Genes: 1116125.3.319.peg

5. Nicotinate-Nucleotide Adenylyltransferase, EC 2.7.7.1, 2.7.7.18
   ATP + H+ + Nicotinate D-ribonucleotide -> Deamino-NAD+ + Diphosphate  (cytosol)
   Genes: 1116125.3.851_4.peg

6. NAD synthase (nh3), EC 6.3.1.5, 6.3.5.1
   ATP + Deamino-NAD+ + Ammonium -> AMP + H+ + NAD+ + Diphosphate  (cytosol)
   Genes: 1116125.3.2246.peg

7. NAD Synthase (Glutamine-Hydrolysing), EC 6.3.5.1
   ATP + Deamino-NAD+ + L-glutamine + H2O -> AMP + L-glutamate + H+ + NAD+ + Diphosphate  (cytosol)
   Genes: WP_001718683.1

8. Deamino-NAD+ Nucleotidohydrolase, EC 3.6.1.9
   Deamino-NAD+ + H2O <-> AMP + 2 H+ + Nicotinate D-ribonucleotide  (cytosol)
   Genes: WP_001719233.1

9. Nicotinate-nucleotide dimethylbenzimidazole phosphoribosyltransferase, EC 2.4.2.21
   5,6-Dimethylbenzimidazole + Nicotinate D-ribonucleotide -> N1-(5-Phospho-alpha-D-ribosyl)-5,6-dimethylbenzimidazole + H+ + Nicotinate  (cytosol)
   Genes: WP_001718458.1 or EC2845650_RS12815

10. NAPRTase, EC 2.4.2.11
   H+ + Nicotinate + 5-Phospho-alpha-D-ribose 1-diphosphate -> Nicotinate D-ribonucleotide + Diphosphate  (cytosol)
   Genes: WP_001717958.1 or EC2845650_RS06205

11. Nicotinate D-Ribonucleotide Phosphohydrolase, EC 3.1.3.-, 3.1.3.5
   H2O + Nicotinate D-ribonucleotide -> Nicotinate D-ribonucleoside + phosphate  (cytosol)
   Genes: EC2845650_RS03535

12. nucleotide phosphatase, EC 2.4.2.1
   H+ + Nicotinate + alpha-D-Ribose 1-phosphate <-> Nicotinate D-ribonucleoside + phosphate  (cytosol)
   Genes: EC2845650_RS26145 or (WP_001718633.1 or WP_001719454.1)

13. L-aspartate oxidase, EC 1.4.3.16
   L-aspartate + O2 -> Hydrogen peroxide + H+ + Iminoaspartate  (cytosol)
   Genes: 1116125.3.3121.peg

14. NAD diphosphatase, EC 3.6.1.22, 3.6.1.9
   H2O + NAD+ -> AMP + 2 H+ + NMN  (cytosol)
   Genes: WP_001719233.1

15. nicotinamide-nucleotide adenylyltransferase, EC 2.7.7.1, 2.7.7.18
   ATP + H+ + NMN -> NAD+ + Diphosphate  (cytosol)
   Genes: EC2845650_RS26175 or EC2845650_RS04305

16. NMN phosphatase, EC 3.1.3.2
   ADP + H+ + NMN -> ATP + N-Ribosylnicotinamide  (cytosol)
   Genes: EC2845650_RS26175 or EC2845650_RS01250

17. Purine-Nucleoside Phosphorylase, EC 2.4.2.-, 2.4.2.1
   phosphate + N-Ribosylnicotinamide <-> H+ + Nicotinamide + alpha-D-Ribose 1-phosphate  (cytosol)
   Genes: EC2845650_RS26145 or (WP_001719454.1 or WP_001718633.1)

18. nicotinamidase, EC 3.5.1.19
   H2O + Nicotinamide -> Nicotinate + Ammonium  (cytosol)
   Genes: EC2845650_RS11675

19. NAD Kinase, EC 2.7.1.23
   ATP + NAD+ -> ADP + H+ + NADP+  (cytosol)
   Genes: EC2845650_RS16365

20. NAD kinase (dTTP), EC 2.7.1.23
   dTTP + NAD+ -> dTDP + H+ + NADP+  (cytosol)
   Genes: EC2845650_RS16365

21. NAD(P) transhydrogenase (B-specific), EC 1.6.1.1
   NAD+ + NADPH <-> NADH + NADP+  (cytosol)
   Genes: EC2845650_RS23790 or EC2845650_RS10810 or (EC2845650_RS10805 or WP_001718334.1)

Genes: WP_001613619.1, EC2845650_RS15915, 1116125.3.3121.peg, WP_001719233.1, EC2845650_RS16365, 1116125.3.2246.peg, WP_001718683.1, WP_001717958.1, EC2845650_RS06205, EC2845650_RS26175, EC2845650_RS04305, EC2845650_RS01250, EC2845650_RS11675, 1116125.3.851_4.peg, WP_001718458.1, EC2845650_RS12815, 1116125.3.319.peg, EC2845650_RS26145, WP_001718633.1, WP_001719454.1, EC2845650_RS03535, 1116125.3.973.peg, EC2845650_RS23790, EC2845650_RS10810, EC2845650_RS10805, WP_001718334.1